bin5.mdl (vicru93/Community-scale-metabolic-modelling-in-AD): Reactions with no subsystem
Organism: an organism or community that the file does not name
71 reactions and 211 genes.

1. [Acyl-carrier-protein] acetyltransferase
   CoA + Myristoyl-ACP <=> Myristoyl-CoA + ACP  (cytosol)
   Genes: bin5.fa_assembly.RAST.CDS.292 and bin5.fa_assembly.RAST.CDS.292_mRNA
   MetaNetX MNXR123649

2. GramNegativeBiomass
   0.0121667 DNA + 0.544167 Protein + 0.191167 mRNA + 0.00160004 CoA + 0.00160004 ACP + 0.00160004 NAD + 0.00160004 NADP + 0.00160004 K+ + 0.00160004 Mg + 0.00160004 fe3 + 0.00160004 Ca2+ + 0.00160004 Cl- + 0.00160004 Co2+ + 0.00160004 Cu2+ + 0.00160004 FAD + 0.00160004 Fe2+ + 0.00160004 Mn2+ + 0.00160004 Sulfate + 0.00160004 Zn2+ + 0.00160004 Pyridoxal phosphate + 0.00160004 Riboflavin + 0.00160004 S-Adenosyl-L-methionine + 0.00160004 10-Formyltetrahydrofolate + 0.00160004 Tetrahydrofolate + 0.00160004 5-Methyltetrahydrofolate + 0.00160004 GSH + 0.00160004 Heme + 0.00160004 Siroheme + 0.00160004 Spermidine + 0.00160004 Putrescine + 0.00160004 TPP + 0.00160004 Ubiquinone-8 + 0.00160004 2-Demethylmenaquinone 8 + 0.00160004 Menaquinone 8 + 0.00160004 Calomide + 0.0248035 Stearoylcardiolipin (B. subtilis) + 0.0248035 Phosphatidylglycerol dioctadecanoyl + 0.0248035 phosphatidylethanolamine dioctadecanoyl + 0.0320793 Lauroyl-KDO2-lipid IV(A) + 0.0320793 Bactoprenyl diphosphate + 0.0320793 Peptidoglycan polymer (n subunits) + 40 ATP + 40 H2O => 0.00160004 apo-ACP + 39.9984 Phosphate + 0.00160004 Dimethylbenzimidazole + 0.00160004 Cobinamide + 0.0320793 Peptidoglycan polymer (n-1 subunits) + 40 ADP + 40 H+ + Biomass  (cytosol)

3. Peptidoglycan subunit synthesis
   Undecaprenyl-diphospho-N-acetylmuramoyl--N-acetylglucosamine-L-ala-D-glu-meso-2-6-diaminopimeloyl-D-ala-D-ala + Peptidoglycan polymer (n-1 subunits) => Bactoprenyl diphosphate + Peptidoglycan polymer (n subunits)  (cytosol)
   MetaNetX MNXR136199

4. isohexadecanoyl-phosphatidate cytidylyltransferase, EC 2.7.7.41
   CTP + 1,2-diisohexadecanoyl-sn-glycerol 3-phosphate => PPi + H+ + CDP-1,2-diisohexadecanoylglycerol  (cytosol)
   Genes: bin5.fa_assembly.RAST.CDS.1185 and bin5.fa_assembly.RAST.CDS.1185_mRNA
   MetaNetX MNXR136221

5. isohexadecanoyl-CDPdiacylglycerol:sn-glycerol-3-phosphate 3-phosphatidyltransferase, EC 2.7.8.5
   Glycerol-3-phosphate + CDP-1,2-diisohexadecanoylglycerol <=> CMP + Diisohexadecanoylphosphatidylglycerophosphate  (cytosol)
   Genes: bin5.fa_assembly.RAST.CDS.460_mRNA and bin5.fa_assembly.RAST.CDS.460
   MetaNetX MNXR136260

6. Gly-Phe aminopeptidase, EC 3.4.11.2
   H2O + Gly-Phe <=> Glycine + L-Phenylalanine  (cytosol)
   Genes: bin5.fa_assembly.RAST.CDS.68 and bin5.fa_assembly.RAST.CDS.68_mRNA
   MetaNetX MNXR100357

7. aminopeptidase, EC 3.4.13.18
   H2O + L-alanylglycine <=> Glycine + L-Alanine  (cytosol)
   Genes: bin5.fa_assembly.RAST.CDS.68 and bin5.fa_assembly.RAST.CDS.68_mRNA
   Rhea 36468; MetaNetX MNXR123346

8. Gly-Try aminopeptidase, EC 3.4.11.2
   H2O + Gly-Tyr <=> Glycine + L-Tyrosine  (cytosol)
   Genes: bin5.fa_assembly.RAST.CDS.68 and bin5.fa_assembly.RAST.CDS.68_mRNA
   MetaNetX MNXR129847

9. aminopeptidase, EC 3.4.13.18
   H2O + Gly-Gln <=> Glycine + L-Glutamine  (cytosol)
   Genes: bin5.fa_assembly.RAST.CDS.68 and bin5.fa_assembly.RAST.CDS.68_mRNA
   Rhea 37316; MetaNetX MNXR123351

10. Gly-Cys aminopeptidase, EC 3.4.11.2
   H2O + Gly-Cys <=> Glycine + L-Cysteine  (cytosol)
   Genes: bin5.fa_assembly.RAST.CDS.68 and bin5.fa_assembly.RAST.CDS.68_mRNA
   MetaNetX MNXR137157

11. Protein synthesis (B. subtilis)
   0.388589 L-Glutamate + 27.685 H2O + 35.595 ATP + 0.904338 Glycine + 0.759012 L-Alanine + 0.506271 L-Lysine + 0.356206 L-Aspartate + 0.437557 L-Arginine + 0.388589 L-Glutamine + 0.318295 L-Serine + 0.226677 L-Methionine + 0.0837204 L-Tryptophan + 0.274066 L-Phenylalanine + 0.21404 L-Tyrosine + 0.135058 L-Cysteine + 0.665814 L-Leucine + 0.140587 L-Histidine + 0.326983 L-Proline + 0.356206 L-Asparagine + 0.624744 L-Valine + 0.374372 L-Threonine + 0.428869 L-Isoleucine => Protein + 35.595 ADP + 35.595 Phosphate + 35.595 H+  (cytosol)
   Genes: bin5.fa_assembly.RAST.CDS.1272 and bin5.fa_assembly.RAST.CDS.73_mRNA and bin5.fa_assembly.RAST.CDS.963_mRNA and bin5.fa_assembly.RAST.CDS.74 and bin5.fa_assembly.RAST.CDS.83 and bin5.fa_assembly.RAST.CDS.106 and bin5.fa_assembly.RAST.CDS.830 and bin5.fa_assembly.RAST.CDS.1269 and bin5.fa_assembly.RAST.CDS.414 and bin5.fa_assembly.RAST.CDS.938 and bin5.fa_assembly.RAST.CDS.775 and bin5.fa_assembly.RAST.CDS.1016 and bin5.fa_assembly.RAST.CDS.87 and bin5.fa_assembly.RAST.CDS.39 and bin5.fa_assembly.RAST.CDS.78_mRNA and bin5.fa_assembly.RAST.CDS.775_mRNA and bin5.fa_assembly.RAST.CDS.988 and bin5.fa_assembly.RAST.CDS.1197_mRNA and bin5.fa_assembly.RAST.CDS.79 and bin5.fa_assembly.RAST.CDS.866_mRNA and bin5.fa_assembly.RAST.CDS.502 and bin5.fa_assembly.RAST.CDS.989_mRNA and bin5.fa_assembly.RAST.CDS.1272_mRNA and bin5.fa_assembly.RAST.CDS.414_mRNA and bin5.fa_assembly.RAST.CDS.397_mRNA and bin5.fa_assembly.RAST.CDS.397 and bin5.fa_assembly.RAST.CDS.80_mRNA and bin5.fa_assembly.RAST.CDS.80 and bin5.fa_assembly.RAST.CDS.439 and bin5.fa_assembly.RAST.CDS.79_mRNA and bin5.fa_assembly.RAST.CDS.938_mRNA and bin5.fa_assembly.RAST.CDS.87_mRNA and bin5.fa_assembly.RAST.CDS.367 and bin5.fa_assembly.RAST.CDS.866 and bin5.fa_assembly.RAST.CDS.988_mRNA and bin5.fa_assembly.RAST.CDS.48 and bin5.fa_assembly.RAST.CDS.75_mRNA and bin5.fa_assembly.RAST.CDS.50_mRNA and bin5.fa_assembly.RAST.CDS.370 and bin5.fa_assembly.RAST.CDS.88 and bin5.fa_assembly.RAST.CDS.81 and bin5.fa_assembly.RAST.CDS.39_mRNA and bin5.fa_assembly.RAST.CDS.71 and bin5.fa_assembly.RAST.CDS.776 and bin5.fa_assembly.RAST.CDS.1225 and bin5.fa_assembly.RAST.CDS.85_mRNA and bin5.fa_assembly.RAST.CDS.863_mRNA and bin5.fa_assembly.RAST.CDS.47 and bin5.fa_assembly.RAST.CDS.48_mRNA and bin5.fa_assembly.RAST.CDS.62_mRNA and bin5.fa_assembly.RAST.CDS.989 and bin5.fa_assembly.RAST.CDS.49_mRNA and bin5.fa_assembly.RAST.CDS.964 and bin5.fa_assembly.RAST.CDS.863 and bin5.fa_assembly.RAST.CDS.1008_mRNA and bin5.fa_assembly.RAST.CDS.964_mRNA and bin5.fa_assembly.RAST.CDS.74_mRNA and bin5.fa_assembly.RAST.CDS.47_mRNA and bin5.fa_assembly.RAST.CDS.49 and bin5.fa_assembly.RAST.CDS.997 and bin5.fa_assembly.RAST.CDS.997_mRNA and bin5.fa_assembly.RAST.CDS.939 and bin5.fa_assembly.RAST.CDS.881 and bin5.fa_assembly.RAST.CDS.1225_mRNA and bin5.fa_assembly.RAST.CDS.377_mRNA and bin5.fa_assembly.RAST.CDS.851 and bin5.fa_assembly.RAST.CDS.986 and bin5.fa_assembly.RAST.CDS.748 and bin5.fa_assembly.RAST.CDS.1125 and bin5.fa_assembly.RAST.CDS.88_mRNA and bin5.fa_assembly.RAST.CDS.75 and bin5.fa_assembly.RAST.CDS.71_mRNA and bin5.fa_assembly.RAST.CDS.64 and bin5.fa_assembly.RAST.CDS.89 and bin5.fa_assembly.RAST.CDS.851_mRNA and bin5.fa_assembly.RAST.CDS.78 and bin5.fa_assembly.RAST.CDS.65_mRNA and bin5.fa_assembly.RAST.CDS.76 and bin5.fa_assembly.RAST.CDS.72_mRNA and bin5.fa_assembly.RAST.CDS.502_mRNA and bin5.fa_assembly.RAST.CDS.898 and bin5.fa_assembly.RAST.CDS.84_mRNA and bin5.fa_assembly.RAST.CDS.106_mRNA and bin5.fa_assembly.RAST.CDS.65 and bin5.fa_assembly.RAST.CDS.72 and bin5.fa_assembly.RAST.CDS.956 and bin5.fa_assembly.RAST.CDS.59_mRNA and bin5.fa_assembly.RAST.CDS.90 and bin5.fa_assembly.RAST.CDS.83_mRNA and bin5.fa_assembly.RAST.CDS.1198 and bin5.fa_assembly.RAST.CDS.85 and bin5.fa_assembly.RAST.CDS.1190 and bin5.fa_assembly.RAST.CDS.97 and bin5.fa_assembly.RAST.CDS.503_mRNA and bin5.fa_assembly.RAST.CDS.77_mRNA and bin5.fa_assembly.RAST.CDS.64_mRNA and bin5.fa_assembly.RAST.CDS.503 and bin5.fa_assembly.RAST.CDS.40_mRNA and bin5.fa_assembly.RAST.CDS.82 and bin5.fa_assembly.RAST.CDS.996 and bin5.fa_assembly.RAST.CDS.84 and bin5.fa_assembly.RAST.CDS.439_mRNA and bin5.fa_assembly.RAST.CDS.1198_mRNA and bin5.fa_assembly.RAST.CDS.77 and bin5.fa_assembly.RAST.CDS.369 and bin5.fa_assembly.RAST.CDS.1269_mRNA and bin5.fa_assembly.RAST.CDS.40 and bin5.fa_assembly.RAST.CDS.86_mRNA and bin5.fa_assembly.RAST.CDS.370_mRNA and bin5.fa_assembly.RAST.CDS.59 and bin5.fa_assembly.RAST.CDS.963 and bin5.fa_assembly.RAST.CDS.1008 and bin5.fa_assembly.RAST.CDS.986_mRNA and bin5.fa_assembly.RAST.CDS.90_mRNA and bin5.fa_assembly.RAST.CDS.365_mRNA and bin5.fa_assembly.RAST.CDS.883 and bin5.fa_assembly.RAST.CDS.73 and bin5.fa_assembly.RAST.CDS.66 and bin5.fa_assembly.RAST.CDS.1267 and bin5.fa_assembly.RAST.CDS.81_mRNA and bin5.fa_assembly.RAST.CDS.377 and bin5.fa_assembly.RAST.CDS.96 and bin5.fa_assembly.RAST.CDS.1267_mRNA and bin5.fa_assembly.RAST.CDS.89_mRNA and bin5.fa_assembly.RAST.CDS.1190_mRNA and bin5.fa_assembly.RAST.CDS.1197 and bin5.fa_assembly.RAST.CDS.82_mRNA and bin5.fa_assembly.RAST.CDS.883_mRNA and bin5.fa_assembly.RAST.CDS.369_mRNA and bin5.fa_assembly.RAST.CDS.939_mRNA and bin5.fa_assembly.RAST.CDS.86 and bin5.fa_assembly.RAST.CDS.830_mRNA and bin5.fa_assembly.RAST.CDS.62 and bin5.fa_assembly.RAST.CDS.50 and bin5.fa_assembly.RAST.CDS.956_mRNA and bin5.fa_assembly.RAST.CDS.365
   MetaNetX MNXR134852

12. Gly-Leu aminopeptidase, EC 3.4.11.2
   H2O + Gly-Leu <=> Glycine + L-Leucine  (cytosol)
   Genes: bin5.fa_assembly.RAST.CDS.68 and bin5.fa_assembly.RAST.CDS.68_mRNA
   MetaNetX MNXR100349

13. aminopeptidase, EC 3.4.13.18
   H2O + Gly-Met <=> Glycine + L-Methionine  (cytosol)
   Genes: bin5.fa_assembly.RAST.CDS.68 and bin5.fa_assembly.RAST.CDS.68_mRNA
   Rhea 37324; MetaNetX MNXR123343

14. methionyl aminopeptidase
   H2O + gly-asn-L <=> Glycine + L-Asparagine  (cytosol)
   Genes: bin5.fa_assembly.RAST.CDS.68 and bin5.fa_assembly.RAST.CDS.68_mRNA
   MetaNetX MNXR137145

15. methionyl aminopeptidase
   H2O + H+ + met-L-ala-L <=> L-Alanine + L-Methionine  (cytosol)
   Genes: bin5.fa_assembly.RAST.CDS.68 and bin5.fa_assembly.RAST.CDS.68_mRNA
   MetaNetX MNXR137141

16. methionyl aminopeptidase
   H2O + ala-L-Thr-L <=> L-Alanine + L-Threonine  (cytosol)
   Genes: bin5.fa_assembly.RAST.CDS.68 and bin5.fa_assembly.RAST.CDS.68_mRNA
   MetaNetX MNXR137144

17. methionyl aminopeptidase
   H2O + ala-L-glu-L <=> L-Glutamate + L-Alanine  (cytosol)
   Genes: bin5.fa_assembly.RAST.CDS.68 and bin5.fa_assembly.RAST.CDS.68_mRNA
   MetaNetX MNXR137143

18. 10-Formyltetrahydrofolate:L-glutamate ligase (ADP-forming), EC 6.3.2.12, 6.3.2.17
   ATP + L-Glutamate + 10-Formyltetrahydrofolate => ADP + Phosphate + H+ + 10-Formyl-THF-L-glutamate  (cytosol)
   Genes: bin5.fa_assembly.RAST.CDS.534
   KEGG R01654; MetaNetX MNXR139056, MNXR141897

19. aminopeptidase, EC 3.4.13.18
   H2O + ala-L-asp-L <=> L-Alanine + L-Aspartate  (cytosol)
   Genes: bin5.fa_assembly.RAST.CDS.68 and bin5.fa_assembly.RAST.CDS.68_mRNA
   Rhea 37268; MetaNetX MNXR123344

20. aminopeptidase, EC 3.4.13.18
   H2O + Ala-His <=> L-Alanine + L-Histidine  (cytosol)
   Genes: bin5.fa_assembly.RAST.CDS.68 and bin5.fa_assembly.RAST.CDS.68_mRNA
   Rhea 37284; MetaNetX MNXR123347, MNXR142490

21. 5-methyl-3-hydroxy-hexanoyl-ACP hydro-lyase, EC 4.2.1.0
   5-methyl-3-hydroxy-hexanoyl-ACP <=> H2O + 5-methyl-trans-hex-2-enoyl-ACP  (cytosol)
   Genes: bin5.fa_assembly.RAST.CDS.295_mRNA and bin5.fa_assembly.RAST.CDS.295
   MetaNetX MNXR134883

22. 7-methyl-3-hydroxy-octanoyl-ACP hydro-lyase, EC 4.2.1.0
   7-methyl-3-hydroxy-octanoyl-ACP <=> H2O + 7-methyl-trans-oct-2-enoyl-ACP  (cytosol)
   Genes: bin5.fa_assembly.RAST.CDS.295_mRNA and bin5.fa_assembly.RAST.CDS.295
   MetaNetX MNXR134887

23. UTP:pyruvate 2-O-phosphotransferase, EC 2.7.1.40
   Pyruvate + UTP => UDP + Phosphoenolpyruvate + H+  (cytosol)
   Genes: bin5.fa_assembly.RAST.CDS.983_mRNA and bin5.fa_assembly.RAST.CDS.983
   Rhea 56951; KEGG R00659; MetaNetX MNXR103372

24. NAD kinase (dTTP), EC 2.7.1.23
   NAD + TTP => NADP + H+ + dTDP  (cytosol)
   Genes: bin5.fa_assembly.RAST.CDS.1221 and bin5.fa_assembly.RAST.CDS.1221_mRNA
   MetaNetX MNXR142368

25. methionyl aminopeptidase
   H2O + gly-pro-L => Glycine + L-Proline  (cytosol)
   Genes: bin5.fa_assembly.RAST.CDS.68 and bin5.fa_assembly.RAST.CDS.68_mRNA
   MetaNetX MNXR137142

26. isotetradecanoyl-phosphatidate cytidylyltransferase, EC 2.7.7.41
   CTP + 1,2-diisotetradecanoyl-sn-glycerol 3-phosphate => PPi + H+ + CDP-1,2-diisotetradecanoylglycerol  (cytosol)
   Genes: bin5.fa_assembly.RAST.CDS.1185 and bin5.fa_assembly.RAST.CDS.1185_mRNA
   MetaNetX MNXR136218

27. isotetradecanoyl-CDPdiacylglycerol:sn-glycerol-3-phosphate 3-phosphatidyltransferase, EC 2.7.8.5
   Glycerol-3-phosphate + CDP-1,2-diisotetradecanoylglycerol <=> CMP + Diisotetradecanoylphosphatidylglycerophosphate  (cytosol)
   Genes: bin5.fa_assembly.RAST.CDS.460_mRNA and bin5.fa_assembly.RAST.CDS.460
   MetaNetX MNXR136257

28. Acetyl-CoA:carbon-dioxide ligase (ADP-forming), EC 6.4.1.2
   Acetyl-CoA + Carboxybiotin-carboxyl-carrier protein => Malonyl-CoA + Holo-[carboxylase]  (cytosol)
   Genes: bin5.fa_assembly.RAST.CDS.290 and bin5.fa_assembly.RAST.CDS.289 and bin5.fa_assembly.RAST.CDS.289_mRNA and bin5.fa_assembly.RAST.CDS.290_mRNA
   Rhea 54731; KEGG R04386; MetaNetX MNXR95220

29. 11-methyl-3-hydroxy-dodecanoyl-ACP hydro-lyase, EC 4.2.1.0
   11-methyl-3-hydroxy-dodecanoyl-ACP <=> H2O + 11-methyl-trans-dodec-2-enoyl-ACP  (cytosol)
   Genes: bin5.fa_assembly.RAST.CDS.295_mRNA and bin5.fa_assembly.RAST.CDS.295
   MetaNetX MNXR134895

30. Isomaltose 6-alpha-D-glucanohydrolase, EC 3.2.1.10
   H2O + Brachiose => 2 D-Glucose  (cytosol)
   Genes: bin5.fa_assembly.RAST.CDS.1137 and bin5.fa_assembly.RAST.CDS.1137_mRNA
   MetaNetX MNXR101625

31. beta-glucosidase (methyl-alpha-D-glucoside), EC 3.2.1.21
   H2O + alpha-Methyl-D-glucoside <=> D-Glucose + Methanol  (cytosol)
   Genes: bin5.fa_assembly.RAST.CDS.544 and bin5.fa_assembly.RAST.CDS.544_mRNA
   MetaNetX MNXR96247

32. beta-glucosidase, EC 3.2.1.21
   H2O + beta-Methylglucoside <=> D-Glucose + Methanol  (cytosol)
   Genes: bin5.fa_assembly.RAST.CDS.544 and bin5.fa_assembly.RAST.CDS.544_mRNA
   MetaNetX MNXR96248

33. 14-methyl-3-hydroxy-hexa-decanoyl-ACP hydro-lyase, EC 4.2.1.0
   14-methyl-3-hydroxy-hexa-decanoyl-ACP <=> H2O + 14-methyl-trans-hexa-dec-2-enoyl-ACP  (cytosol)
   Genes: bin5.fa_assembly.RAST.CDS.295_mRNA and bin5.fa_assembly.RAST.CDS.295
   MetaNetX MNXR134878

34. aldehyde dehydrogenase (aminoacetaldehyde, NAD)
   H2O + NAD + Aminoacetaldehyde => NADH + Glycine + 2 H+  (cytosol)
   Genes: bin5.fa_assembly.RAST.CDS.126 and bin5.fa_assembly.RAST.CDS.126_mRNA
   Rhea 16186; MetaNetX MNXR95752

35. aminopeptidase, EC 3.4.13.18
   H2O + Ala-Leu => L-Alanine + L-Leucine  (cytosol)
   Genes: bin5.fa_assembly.RAST.CDS.68 and bin5.fa_assembly.RAST.CDS.68_mRNA
   Rhea 37292; MetaNetX MNXR123348

36. CTP:pyruvate 2-O-phosphotransferase, EC 2.7.1.40
   Pyruvate + CTP => Phosphoenolpyruvate + H+ + CDP  (cytosol)
   Genes: bin5.fa_assembly.RAST.CDS.983_mRNA and bin5.fa_assembly.RAST.CDS.983
   Rhea 56955; KEGG R00572; MetaNetX MNXR103373

37. 15-methyl-3-hydroxy-hexa-decanoyl-ACP hydro-lyase, EC 4.2.1.0
   15-methyl-3-hydroxy-hexa-decanoyl-ACP <=> H2O + 15-methyl-trans-hexa-dec-2-enoyl-ACP  (cytosol)
   Genes: bin5.fa_assembly.RAST.CDS.295_mRNA and bin5.fa_assembly.RAST.CDS.295
   MetaNetX MNXR134903

38. anteisopentadecanoyl-phosphatidate cytidylyltransferase, EC 2.7.7.41
   CTP + 1,2-dianteisopentadecanoyl-sn-glycerol 3-phosphate => PPi + H+ + CDP-1,2-dianteisopentadecanoylglycerol  (cytosol)
   Genes: bin5.fa_assembly.RAST.CDS.1185 and bin5.fa_assembly.RAST.CDS.1185_mRNA
   MetaNetX MNXR136220

39. anteisopentadecanoyl-CDPdiacylglycerol:sn-glycerol-3-phosphate 3-phosphatidyltransferase, EC 2.7.8.5
   Glycerol-3-phosphate + CDP-1,2-dianteisopentadecanoylglycerol <=> CMP + Dianteisopentadecanoylphosphatidylglycerophosphate  (cytosol)
   Genes: bin5.fa_assembly.RAST.CDS.460_mRNA and bin5.fa_assembly.RAST.CDS.460
   MetaNetX MNXR136259

40. Maltodextrin glucosidase (dextrin)
   5 H2O + Dextrin => 6 D-Glucose  (cytosol)
   Genes: bin5.fa_assembly.RAST.CDS.1137 and bin5.fa_assembly.RAST.CDS.1137_mRNA
   MetaNetX MNXR136140

41. anteisoheptadecanoyl-phosphatidate cytidylyltransferase, EC 2.7.7.41
   CTP + 1,2-dianteisoheptadecanoyl-sn-glycerol 3-phosphate => PPi + H+ + CDP-1,2-dianteisoheptadecanoylglycerol  (cytosol)
   Genes: bin5.fa_assembly.RAST.CDS.1185 and bin5.fa_assembly.RAST.CDS.1185_mRNA
   MetaNetX MNXR136217

42. anteisoheptadecanoyl-CDPdiacylglycerol:sn-glycerol-3-phosphate 3-phosphatidyltransferase, EC 2.7.8.5
   Glycerol-3-phosphate + CDP-1,2-dianteisoheptadecanoylglycerol <=> CMP + Dianteisoheptadecanoylphosphatidylglycerophosphate  (cytosol)
   Genes: bin5.fa_assembly.RAST.CDS.460_mRNA and bin5.fa_assembly.RAST.CDS.460
   MetaNetX MNXR136256

43. 10-methyl-3-hydroxy-dodecanoyl-ACP hydro-lyase, EC 4.2.1.0
   10-methyl-3-hydroxy-dodecanoyl-ACP <=> H2O + 10-methyl-trans-dodec-2-enoyl-ACP  (cytosol)
   Genes: bin5.fa_assembly.RAST.CDS.295_mRNA and bin5.fa_assembly.RAST.CDS.295
   MetaNetX MNXR134870

44. 3-Oxooctodecanoyl-ACP:malonyl-[acyl-carrier-protein] C-acyltransferase (decarboxylating), EC 2.3.1.0
   hexadecanoyl-acp + Malonyl-acyl-carrierprotein- => CO2 + ACP + 3-Oxooctodecanoyl-ACP  (cytosol)
   Genes: (bin5.fa_assembly.RAST.CDS.294_mRNA and bin5.fa_assembly.RAST.CDS.294) or bin5.fa_assembly.RAST.CDS.8
   MetaNetX MNXR134955

45. 3-Hydroxyoctodecanoyl-ACP:NADP+ oxidoreductase, EC 1.1.1.0
   NADPH + H+ + 3-Oxooctodecanoyl-ACP <=> NADP + 3-Hydroxyoctodecanoyl-ACP  (cytosol)
   Genes: bin5.fa_assembly.RAST.CDS.293
   MetaNetX MNXR134956

46. trans-Octodec-2-enoyl-ACP hydro-lyase, EC 4.2.1.0
   3-Hydroxyoctodecanoyl-ACP <=> H2O + trans-Octodec-2-enoyl-ACP  (cytosol)
   Genes: bin5.fa_assembly.RAST.CDS.295_mRNA and bin5.fa_assembly.RAST.CDS.295
   MetaNetX MNXR134957

47. DNA synthesis
   0.516638 dATP + 0.516638 dGTP + 0.516638 dCTP + 0.516638 TTP => DNA + 2.06655 PPi  (cytosol)
   Genes: bin5.fa_assembly.RAST.CDS.1182_mRNA and bin5.fa_assembly.RAST.CDS.411_mRNA and bin5.fa_assembly.RAST.CDS.412_mRNA and bin5.fa_assembly.RAST.CDS.975 and bin5.fa_assembly.RAST.CDS.407_mRNA and bin5.fa_assembly.RAST.CDS.368_mRNA and bin5.fa_assembly.RAST.CDS.860 and bin5.fa_assembly.RAST.CDS.411 and bin5.fa_assembly.RAST.CDS.407 and bin5.fa_assembly.RAST.CDS.890 and bin5.fa_assembly.RAST.CDS.603_mRNA and bin5.fa_assembly.RAST.CDS.975_mRNA and bin5.fa_assembly.RAST.CDS.860_mRNA and bin5.fa_assembly.RAST.CDS.600_mRNA and bin5.fa_assembly.RAST.CDS.1025_mRNA and bin5.fa_assembly.RAST.CDS.600 and bin5.fa_assembly.RAST.CDS.890_mRNA and bin5.fa_assembly.RAST.CDS.368 and bin5.fa_assembly.RAST.CDS.412 and bin5.fa_assembly.RAST.CDS.1192_mRNA and bin5.fa_assembly.RAST.CDS.1192 and bin5.fa_assembly.RAST.CDS.1025 and bin5.fa_assembly.RAST.CDS.1182 and bin5.fa_assembly.RAST.CDS.603
   MetaNetX MNXR142134

48. peptide-methionine:thioredoxin-disulfide S-oxidoreductase, EC 1.8.4.12
   H2O + trdox + Peptide-L-methionine <=> trdrd + Peptide-L-methionine (R)-S-oxide  (cytosol)
   Genes: bin5.fa_assembly.RAST.CDS.678_mRNA and bin5.fa_assembly.RAST.CDS.678
   KEGG R07607; MetaNetX MNXR111211

49. 4-methyl-3-hydroxy-hexanoyl-ACP hydro-lyase, EC 4.2.1.0
   4-methyl-3-hydroxy-hexanoyl-ACP <=> H2O + 4-methyl-trans-hex-2-enoyl-ACP  (cytosol)
   Genes: bin5.fa_assembly.RAST.CDS.295_mRNA and bin5.fa_assembly.RAST.CDS.295
   MetaNetX MNXR134858

50. isopentadecanoyl-phosphatidate cytidylyltransferase, EC 2.7.7.41
   CTP + 1,2-diisopentadecanoyl-sn-glycerol 3-phosphate => PPi + H+ + CDP-1,2-diisopentadecanoylglycerol  (cytosol)
   Genes: bin5.fa_assembly.RAST.CDS.1185 and bin5.fa_assembly.RAST.CDS.1185_mRNA
   MetaNetX MNXR136219

51. isopentadecanoyl-CDPdiacylglycerol:sn-glycerol-3-phosphate 3-phosphatidyltransferase, EC 2.7.8.5
   Glycerol-3-phosphate + CDP-1,2-diisopentadecanoylglycerol <=> CMP + Diisopentadecanoylphosphatidylglycerophosphate  (cytosol)
   Genes: bin5.fa_assembly.RAST.CDS.460_mRNA and bin5.fa_assembly.RAST.CDS.460
   MetaNetX MNXR136258

52. 1,4-alpha-glucan-branching enzyme
   Phosphate + Glycogen <=> Glucose-1-phosphate + glycogen(n-1)  (cytosol)
   Genes: bin5.fa_assembly.RAST.CDS.970 and bin5.fa_assembly.RAST.CDS.970_mRNA
   MetaNetX MNXR135018

53. mRNA synthesis
   0.524496 ATP + 0.644609 GTP + 0.400378 CTP + 0.432409 UTP => mRNA + 2.00189 PPi  (cytosol)
   Genes: bin5.fa_assembly.RAST.CDS.44 and bin5.fa_assembly.RAST.CDS.63 and bin5.fa_assembly.RAST.CDS.891 and bin5.fa_assembly.RAST.CDS.822 and bin5.fa_assembly.RAST.CDS.45_mRNA and bin5.fa_assembly.RAST.CDS.891_mRNA and bin5.fa_assembly.RAST.CDS.1207_mRNA and bin5.fa_assembly.RAST.CDS.1207 and bin5.fa_assembly.RAST.CDS.396 and bin5.fa_assembly.RAST.CDS.44_mRNA and bin5.fa_assembly.RAST.CDS.396_mRNA and bin5.fa_assembly.RAST.CDS.822_mRNA and bin5.fa_assembly.RAST.CDS.45 and bin5.fa_assembly.RAST.CDS.63_mRNA
   MetaNetX MNXR134851

54. isoheptadecanoyl-phosphatidate cytidylyltransferase, EC 2.7.7.41
   CTP + 1,2-diisoheptadecanoyl-sn-glycerol 3-phosphate => PPi + H+ + CDP-1,2-diisoheptadecanoylglycerol  (cytosol)
   Genes: bin5.fa_assembly.RAST.CDS.1185 and bin5.fa_assembly.RAST.CDS.1185_mRNA
   MetaNetX MNXR136216

55. isoheptadecanoyl-CDPdiacylglycerol:sn-glycerol-3-phosphate 3-phosphatidyltransferase, EC 2.7.8.5
   Glycerol-3-phosphate + CDP-1,2-diisoheptadecanoylglycerol <=> CMP + Diisoheptadecanoylphosphatidylglycerophosphate  (cytosol)
   Genes: bin5.fa_assembly.RAST.CDS.460_mRNA and bin5.fa_assembly.RAST.CDS.460
   MetaNetX MNXR136255

56. hydrogen:ferredoxin oxidoreductase, EC 1.12.99.-, 1.12.7.2
   2 H+ + 2 Reducedferredoxin <=> 2 Oxidizedferredoxin + H2  (cytosol)
   Genes: bin5.fa_assembly.RAST.CDS.574_mRNA and bin5.fa_assembly.RAST.CDS.574
   KEGG R00019; MetaNetX MNXR100757

57. trans,trans,cis-geranylgeranyl-diphosphate:isopentenyl-diphosphategeranylgeranylcistransferase, EC 2.5.1.-, 2.5.1.31
   Isopentenyldiphosphate + trans,trans,cis-Geranylgeranyl diphosphate => PPi + H+ + ditrans,dicis-Pentaprenyl diphosphate  (cytosol)
   Genes: bin5.fa_assembly.RAST.CDS.1186 and bin5.fa_assembly.RAST.CDS.1186_mRNA
   KEGG R08748; MetaNetX MNXR112247

58. ditrans,dicis-pentaprenyl-diphosphate:isopentenyl-diphosphatepentaprenylcistransferase, EC 2.5.1.-, 2.5.1.31
   Isopentenyldiphosphate + ditrans,dicis-Pentaprenyl diphosphate => PPi + H+ + ditrans,tricis-Hexaprenyl diphosphate  (cytosol)
   Genes: bin5.fa_assembly.RAST.CDS.1186 and bin5.fa_assembly.RAST.CDS.1186_mRNA
   KEGG R08749; MetaNetX MNXR112248

59. ditrans,tricis-hexaprenyl-diphosphate:isopentenyl-diphosphatehexaprenylcistransferase, EC 2.5.1.-, 2.5.1.31
   Isopentenyldiphosphate + ditrans,tricis-Hexaprenyl diphosphate => PPi + H+ + ditrans,tetracis-Heptaprenyl diphosphate  (cytosol)
   Genes: bin5.fa_assembly.RAST.CDS.1186 and bin5.fa_assembly.RAST.CDS.1186_mRNA
   KEGG R08750; MetaNetX MNXR112249

60. ditrans,tetracis-heptaprenyl-diphosphate:isopentenyl-diphosphateheptaprenylcistransferase, EC 2.5.1.-, 2.5.1.31
   Isopentenyldiphosphate + ditrans,tetracis-Heptaprenyl diphosphate => PPi + H+ + ditrans,pentacis-Octaprenyl diphosphate  (cytosol)
   Genes: bin5.fa_assembly.RAST.CDS.1186 and bin5.fa_assembly.RAST.CDS.1186_mRNA
   KEGG R08751; MetaNetX MNXR112250

61. ditrans,pentacis-octaprenyl-diphosphate:isopentenyl-diphosphateoctaprenylcistransferase, EC 2.5.1.-, 2.5.1.31
   Isopentenyldiphosphate + ditrans,pentacis-Octaprenyl diphosphate => PPi + H+ + ditrans,hexacis-Nonaprenyl diphosphate  (cytosol)
   Genes: bin5.fa_assembly.RAST.CDS.1186 and bin5.fa_assembly.RAST.CDS.1186_mRNA
   KEGG R08752; MetaNetX MNXR112251

62. ditrans,hexacis-nonaprenyl-diphosphate:isopentenyl-diphosphatenonaprenylcistransferase, EC 2.5.1.-, 2.5.1.31
   Isopentenyldiphosphate + ditrans,hexacis-Nonaprenyl diphosphate => PPi + H+ + all trans Decaprenyl diphosphate  (cytosol)
   Genes: bin5.fa_assembly.RAST.CDS.1186 and bin5.fa_assembly.RAST.CDS.1186_mRNA
   KEGG R08753; MetaNetX MNXR112252, MNXR139637

63. di-trans,poly-cis-decaprenyl-diphosphate:isopentenyl-diphosphate undecaprenylcistransferase, EC 2.5.1.-, 2.5.1.31
   Isopentenyldiphosphate + all trans Decaprenyl diphosphate => PPi + H+ + Bactoprenyl diphosphate  (cytosol)
   Genes: bin5.fa_assembly.RAST.CDS.1186 and bin5.fa_assembly.RAST.CDS.1186_mRNA
   Rhea 18252; KEGG R07269; MetaNetX MNXR139515, MNXR110952

64. rxn04132
   H2O + 5-Hydroxyisourate => CO2 + H+ + (R)-Allantoin  (cytosol)
   KEGG R06063; MetaNetX MNXR110012

65. rxn04133
   H2O + 5-Hydroxyisourate => CO2 + H+ + Allantoin  (cytosol)
   KEGG R06064; MetaNetX MNXR110013, MNXR134600

66. RXN-13329
   NH3 + Glyoxalate => H2O + Iminoglycine  (cytosol)
   Rhea 33350, 33348; KEGG R10245; MetaNetX MNXR113603

67. rxn12008, EC 2.5.1.-
   all-trans-Heptaprenyl diphosphate + Isopentenyldiphosphate => Farnesylfarnesylgeraniol + PPi + H+  (cytosol)
   KEGG R05611; MetaNetX MNXR109713

68. stearoyl-cardiolipin synthase
   2 Phosphatidylglycerol dioctadecanoyl => Glycerol + Stearoylcardiolipin (B. subtilis)  (cytosol)
   MetaNetX MNXR136332

69. stearoyl-1-acylglycerol-3-phosphate O-acyltransferase, EC 2.3.1.51
   H+ + strcoa + 1-octadecanoyl-sn-glycerol 3-phosphate => CoA + 1,2-dioctadecanoyl-sn-glycerol 3-phosphate  (cytosol)
   MetaNetX MNXR136209

70. 2-Acetolactate pyruvate-lyase (carboxylating), EC 2.2.1.6
   Pyruvate + 2-Hydroxyethyl-ThPP => ALCTT + TPP  (cytosol)
   KEGG R03050; MetaNetX MNXR107912

71. (S)-2-Aceto-2-hydroxybutanoate pyruvate-lyase (carboxylating), EC 2.2.1.6
   2-Oxobutyrate + 2-Hydroxyethyl-ThPP => TPP + 2-Aceto-2-hydroxybutanoate  (cytosol)
   Rhea 33694; KEGG R04673; MetaNetX MNXR95215, MNXR134462